KBase model GCF_000819565.1: Fatty Acid Degradation
Organism: Celeribacter indicus
4 reactions and 14 genes.
The model file names no subsystems; reactions are grouped by the subsystem or pathway that their identifiers have in BiGG, VMH, KEGG or MetaCyc, so a group may be only a fragment of its pathway.

1. (S)-3-Hydroxybutanoyl-CoA:NAD+ oxidoreductase (rxn01451_c0), EC 1.1.1.211, 1.1.1.35
   NAD + (S)-3-Hydroxybutyryl-CoA ⇌ NADH + H+ + Acetoacetyl-CoA  (cytosol)
   Genes: P73_RS15160 and P73_RS04515

2. Acetyl-CoA:acetyl-CoA C-acetyltransferase (rxn00178_c0), EC 2.3.1.9
   2 Acetyl-CoA ⇌ CoA + Acetoacetyl-CoA  (cytosol)
   Genes: (P73_RS04520 and P73_RS01730) or (P73_RS04520 and P73_RS22635 and P73_RS04255)

3. (S)-3-Hydroxybutanoyl-CoA 3-epimerase (rxn02345_c0), EC 5.1.2.3
   (S)-3-Hydroxybutyryl-CoA ⇌ (R)-3-Hydroxybutanoyl-CoA  (cytosol)
   Genes: P73_RS15160 and P73_RS04515

4. (S)-3-Hydroxybutanoyl-CoA hydro-lyase (rxn02167_c0), EC 4.2.1.-, 4.2.1.17, 4.2.1.55
   (S)-3-Hydroxybutyryl-CoA ⇌ H2O + Crotonyl-CoA  (cytosol)
   Genes: P73_RS08030 and P73_RS22620 and P73_RS07425 and P73_RS22580 and P73_RS22115 and P73_RS15160 and P73_RS22325 and P73_RS01720 and P73_RS22440

Genes: P73_RS15160, P73_RS04515, P73_RS04520, P73_RS01730, P73_RS22635, P73_RS04255, P73_RS08030, P73_RS22620, P73_RS07425, P73_RS22580, P73_RS22115, P73_RS22325, P73_RS01720, P73_RS22440